De Novo Triacylglycerol Biosynthesis TG(20:0/20:0/20:3(8Z,11Z,14Z)) (SMP0086350, PW087369)

Organism: Caenorhabditis elegans
Category: Metabolic

Summary
A triglyceride (TG, triacylglycerol, TAG, or triacylglyceride) is an ester derived from glycerol and three fatty acids. Triglycerides are the main constituents of body fat in humans and other animals, as well as vegetable fat (Wikipedia). De novo biosynthesis of triglycerides is also known as the phosphatidic acid pathway. All membrane-localized enzymes are coloured dark green in the image. First, dihydroxyacetone phosphate (or glycerone phosphate) from glycolysis is used by the cytoplasmic enzyme glycerol-3-phosphate dehydrogenase [NAD(+)] to synthesize sn-glycerol 3-phosphate. Second, the mitochondrial outer membrane enzyme glycerol-3-phosphate acyltransferase esterifies an acyl-group to the sn-1 position of sn-glycerol 3-phosphate to form 1-acyl-sn-glycerol 3-phosphate (lysophosphatidic acid or LPA). The next three steps are localized to the endoplasmic reticulum membrane. The enzyme 1-acyl-sn-glycerol-3-phosphate acyltransferase converts LPA into phosphatidic acid (1,2-diacyl-sn-glycerol 3-phosphate) by esterifying an acyl-group to the sn-2 position of the glycerol backbone. Next, phosphatidate phosphatase catalyzes the conversion of phosphatidic acid into diacylglycerol. Last, the enzyme diacylglycerol O-acyltransferase synthesizes triacylglycerol from diacylglycerol and a fatty acyl-CoA.

Reactions and transport
1. NADH + Dihydroxyacetone phosphate + Hydrogen Ion => NAD + Glycerol 3-phosphate; catalysed by Glycerol-3-phosphate dehydrogenase [NAD(+)], cytoplasmic (gpdh-2)
2. Eicosanoyl-CoA + Glycerol 3-phosphate => Coenzyme A + LPA(20:0/0:0); catalysed by Probable glycerol-3-phosphate acyltransferase, mitochondrial (acl-6)
3. Transport: LPA(20:0/0:0) [Mitochondrial Outer Membrane] => LPA(20:0/0:0) [Endoplasmic Reticulum Membrane]
4. Eicosanoyl-CoA + LPA(20:0/0:0) => Coenzyme A + PA(20:0/20:0); catalysed by Putative 1-acyl-sn-glycerol-3-phosphate acyltransferase acl-1 (acl-1)
5. Water + PA(20:0/20:0) => DG(20:0/20:0/0:0) + Phosphate; catalysed by LiPIN (Mammalian lipodystrophy associated) homolog (lpin-1)
6. Dihomo-gamma-Linolenoyl-CoA + DG(20:0/20:0/0:0) => Coenzyme A + TG(20:0/20:0/20:3(8Z,11Z,14Z)); catalysed by O-acyltransferase (mboa-2)

Linked pathways
Glycolysis via Dihydroxyacetone phosphate

Proteins
Probable glycerol-3-phosphate dehydrogenase 2 (gpdh-2, P34517); O-acyltransferase (mboa-2, Q9NCE1); LiPIN (Mammalian lipodystrophy associated) homolog (lpin-1, Q9XXT5); Putative 1-acyl-sn-glycerol-3-phosphate acyltransferase acl-1 (acl-1, Q93841); Probable glycerol-3-phosphate acyltransferase, mitochondrial (acl-6, Q22949)

Metabolites
Coenzyme A; DG(20:0/20:0/0:0); Dihomo-gamma-Linolenoyl-CoA; Dihydroxyacetone phosphate; Eicosanoyl-CoA; Glycerol 3-phosphate; Hydrogen Ion; LPA(20:0/0:0); NAD; NADH; PA(20:0/20:0); Phosphate; TG(20:0/20:0/20:3(8Z,11Z,14Z)); Water